# Degradation of aromatic compounds - Meleagris gallopavo (turkey)
KEGG pathway mgp01220
Organism: Meleagris gallopavo (turkey) (Eukaryotes > Animals > Birds > Galliformes)
The steps and any description are KEGG's general ones. This genome's genes are matched to them by orthology.
Class: Pathway map

[Reactions]
epsilon-Caprolactone => 6-Hydroxyhexanoic acid. epsilon-Caprolactone + H2O <=> 6-Hydroxyhexanoic acid (R03751, EC 3.1.1.17). Catalysed by gluconolactonase: LOC100549042 (100549042), RGN (100549196).
6-Hydroxyhexanoic acid => Adipate semialdehyde. 6-Hydroxyhexanoic acid + NADP+ <=> Adipate semialdehyde + NADPH + H+ (R05231, EC 1.1.1.2). Catalysed by alcohol dehydrogenase (NADP+): AKR1A1 (100547531).
1-Hydroxymethylnaphthalene => 1-Naphthaldehyde. 1-Hydroxymethylnaphthalene + NAD+ <=> 1-Naphthaldehyde + NADH + H+ (R06917, EC 1.1.1.1). Catalysed by S-(hydroxymethyl)glutathione dehydrogenase / alcohol dehydrogenase: 100544708.
(2-Naphthyl)methanol => 2-Naphthaldehyde. (2-Naphthyl)methanol + NAD+ <=> 2-Naphthaldehyde + NADH + H+ (R06927, EC 1.1.1.1). Catalysed by S-(hydroxymethyl)glutathione dehydrogenase / alcohol dehydrogenase: 100544708.
